Reactions with no subsystem in an organism or community that the file does not name (part 1 of 79)
Subsystem of Universal-model-MNXref-balanced (pwendering/COMMIT), a genome-scale metabolic model of an organism or community that the file does not name. It holds 21233 reactions.

- H2O + 1 3 beta D Glucan <-> D-glucose in the cytosol. MNXR94686_c, no gene assigned.
- H2O + lactose 6-phosphate <-> D-glucose + MNXM92233 in the cytosol. MNXR95101_c, no gene assigned.
- D-glucose <-> alpha-D-glucose in the cytosol. MNXR95114_c, no gene assigned.
- alpha,alpha-trehalose + H2O <-> 2 alpha-D-glucose in the cytosol. MNXR95162_c, no gene assigned.
- beta-D-fructofuranose <-> alpha-D-glucose in the cytosol. MNXR95526_c, no gene assigned.
- H(+) + alpha-D-glucose 6-phosphate + ADP <-> ATP + alpha-D-glucose in the cytosol. MNXR100284_c, no gene assigned.
- H2O + lactose <-> alpha-D-galactose + alpha-D-glucose in the cytosol. MNXR101023_c, no gene assigned.
- melibiose + H2O <-> alpha-D-galactose + D-glucose in the cytosol. MNXR97317_c, no gene assigned.
- D-mannose + alpha-D-galactose <-> H2O + epimelibiose in the cytosol. MNXR97918_c, no gene assigned.
- H2O + alpha-D-galactose 1-phosphate <-> alpha-D-galactose + phosphate in the cytosol. MNXR99922_c, no gene assigned.
- H2O + Ksi deg26 <-> alpha-D-galactose + Ksi deg27 in the cytosol. MNXR99934_c, no gene assigned.
- H2O + Ksi deg29 <-> alpha-D-galactose + Ksi deg30 in the cytosol. MNXR99935_c, no gene assigned.
- H2O + Ksi deg32 <-> alpha-D-galactose + Ksi deg33 in the cytosol. MNXR99936_c, no gene assigned.
- H2O + Ksi deg35 <-> alpha-D-galactose + Ksi deg36 in the cytosol. MNXR99937_c, no gene assigned.
- Ksi deg39 + alpha-D-galactose <-> H2O + Ksi deg38 in the cytosol. MNXR99938_c, no gene assigned.
- Ksi deg37 + H2O <-> N-acetyl-D-glucosamine + Ksi deg38 in the cytosol. MNXR101820_c, no gene assigned.
- N-acetyl-D-glucosamine + phosphate <-> H2O + 2-acetamido-2-deoxy-D-glucopyranose 1-phosphate in the cytosol. MNXR95245_c, no gene assigned.
- N-acetyl-D-glucosamine 6-phosphate <-> 2-acetamido-2-deoxy-D-glucopyranose 1-phosphate in the cytosol. MNXR95250_c, no gene assigned.
- H(+) + CoA + 2-acetamido-2-deoxy-D-glucopyranose 1-phosphate <-> acetyl-CoA + alpha-D-glucosamine 1-phosphate in the cytosol. MNXR99841_c, no gene assigned.
- CoA + 3-oxoadipyl-CoA <-> acetyl-CoA + succinyl-CoA in the cytosol. MNXR94967_c, no gene assigned.
- CoA + H2O + 4-coumaroyl-CoA + NAD(+) <-> H(+) + NADH + acetyl-CoA + 4-hydroxybenzoyl-CoA in the cytosol. MNXR95010_c, no gene assigned.
- acetoacetyl-CoA + acetate <-> acetoacetate + acetyl-CoA in the cytosol. MNXR95193_c, no gene assigned.
- diphosphate + acetoacetyl-CoA + AMP <-> CoA + acetoacetate + ATP in the cytosol. MNXR95136_c, no gene assigned.
- CO2 + acetone <-> H(+) + acetoacetate in the cytosol. MNXR95442_c, no gene assigned.
- H(+) + NADH + acetoacetate <-> (R)-3-hydroxybutanoate + NAD(+) in the cytosol. MNXR96232_c, no gene assigned.
- H(+) + 2 (R)-3-hydroxybutanoate <-> H2O + (R)-3-[(R)-3-hydroxybutanoyloxy]butanoate in the cytosol. MNXR106357_c, no gene assigned.
- L-homoserine lactone + (R)-3-hydroxybutanoate <-> H2O + AI-1 (Vibrio harveyi) in the cytosol. MNXR116285_c, no gene assigned.
- H(+) + N-(3-hydroxybutanoyl)-L-homoserine <-> H2O + AI-1 (Vibrio harveyi) in the cytosol. MNXR116292_c, no gene assigned.
- (3R)-hydroxybutanoyl-CoA + H2O <-> H(+) + CoA + (R)-3-hydroxybutanoate in the cytosol. MNXR118585_c, no gene assigned.
- H(+) + NADH + 3-hydroxypropanal <-> propane-1,3-diol + NAD(+) in the cytosol. MNXR94691_c, no gene assigned.
- H(+) + 3-hydroxypropanal + NADPH <-> propane-1,3-diol + NADP(+) in the cytosol. MNXR123302_c, no gene assigned.
- 3-Bromo-1-propanol + H2O <-> H(+) + propane-1,3-diol + bromide in the cytosol. MNXR133330_c, no gene assigned.
- 2 H(+) + chloride + formaldehyde + bromide <-> H2O + bromochloromethane in the cytosol. MNXR108228_c, no gene assigned.
- H2O + NADP(+) + 2-Bromoacetaldehyde + bromide <-> O2 + NADPH + 1,2-dibromoethane in the cytosol. MNXR110820_c, no gene assigned.
- H(+) + Glutathione episulfonium ion + 2 bromide <-> glutathione + 1,2-dibromoethane in the cytosol. MNXR110821_c, no gene assigned.
- glutathione disulfide + H2O + arsenite <-> H(+) + 2 glutathione + arsenate in the cytosol. MNXR96113_c, no gene assigned.
- glutathione disulfide + 2 L-cysteine <-> 2 glutathione + L-cystine in the cytosol. MNXR96999_c, no gene assigned.
- H(+) + NADH + S-formylglutathionate(1-) <-> formaldehyde + glutathione + NAD(+) in the cytosol. MNXR99236_c, no gene assigned.
- 3-methyl-2-oxobutanoate + formaldehyde <-> 2-dehydropantoate in the cytosol. MNXR94792_c, no gene assigned.
- H(+) + NADPH + 2-dehydropantoate <-> NADP(+) + (R)-pantoate in the cytosol. MNXR97779_c, no gene assigned.
- beta-alanine + ATP + (R)-pantoate <-> H(+) + diphosphate + AMP + (R)-pantothenate in the cytosol. MNXR102345_c, no gene assigned.
- (R)-pantetheine + H2O <-> cysteamine + (R)-pantothenate in the cytosol. MNXR103049_c, no gene assigned.
- cysteamine + O2 <-> H(+) + Hyptaur in the cytosol. MNXR96988_c, no gene assigned.
- CO2 + Hyptaur <-> H(+) + 3-sulfino-L-alanine in the cytosol. MNXR94978_c, no gene assigned.
- O2 + 2 3-sulfino-L-alanine <-> 2 L-cysteate in the cytosol. MNXR94979_c, no gene assigned.
- 2-aminoprop-2-enoate + 3'-phosphoadenylyl sulfate + NADPH <-> adenosine 3',5'-bisphosphate + NADP(+) + L-cysteate in the cytosol. MNXR94779_c, no gene assigned.
- 4nph + 3'-phosphoadenylyl sulfate <-> H(+) + 4nphsf + adenosine 3',5'-bisphosphate in the cytosol. MNXR95042_c, no gene assigned.
- 5adtststerone + 3'-phosphoadenylyl sulfate <-> H(+) + 5adtststerones + adenosine 3',5'-bisphosphate in the cytosol. MNXR95058_c, no gene assigned.
- CoA + H2O <-> 2 H(+) + D-pantetheine 4'-phosphate + adenosine 3',5'-bisphosphate in the cytosol. MNXR95402_c, no gene assigned.
- (R)-pantetheine + ATP <-> H(+) + D-pantetheine 4'-phosphate + ADP in the cytosol. MNXR95885_c, no gene assigned.
- diphosphate + 3'-dephospho-CoA <-> H(+) + ATP + D-pantetheine 4'-phosphate in the cytosol. MNXR95892_c, no gene assigned.
- 2 H(+) + AMP + D-pantetheine 4'-phosphate <-> H2O + 3'-dephospho-CoA in the cytosol. MNXR97763_c, no gene assigned.
- H(+) + CoA + ADP <-> ATP + 3'-dephospho-CoA in the cytosol. MNXR97762_c, no gene assigned.
- CoA + H2O <-> 3'-dephospho-CoA + phosphate in the cytosol. MNXR101016_c, no gene assigned.
- adenine + 2'-(5''-triphospho-alpha-D-ribosyl)-3'-dephospho-CoA <-> ATP + 3'-dephospho-CoA in the cytosol. MNXR104920_c, no gene assigned.
- (R)-pantetheine + phosphate <-> H2O + D-pantetheine 4'-phosphate in the cytosol. MNXR102343_c, no gene assigned.
- CO2 + D-pantetheine 4'-phosphate <-> H(+) + N-[(R)-4-phosphopantothenoyl]-L-cysteine in the cytosol. MNXR103098_c, no gene assigned.
- H(+) + N-[(R)-4-phosphopantothenoyl]-L-cysteine + ADP <-> ATP + N-[(R)-pantothenoyl]-L-cysteinate in the cytosol. MNXR95866_c, no gene assigned.
- (R)-pantetheine + CO2 <-> H(+) + N-[(R)-pantothenoyl]-L-cysteinate in the cytosol. MNXR103047_c, no gene assigned.
- H(+) + CDP + N-[(R)-4-phosphopantothenoyl]-L-cysteine + phosphate <-> (R)-4'-phosphopantothenate + L-cysteine + CTP in the cytosol. MNXR103118_c, no gene assigned.
- H(+) + (R)-4'-phosphopantothenate + ADP <-> ATP + (R)-pantothenate in the cytosol. MNXR103050_c, no gene assigned.
- beta-alanine + (R)-pantoate <-> H2O + (R)-pantothenate in the cytosol. MNXR107532_c, no gene assigned.
- Deacetylepithienamycin F + (R)-pantothenate <-> OA-6129 C + H2O in the cytosol. MNXR114068_c, no gene assigned.
- H(+) + OA-6129 C + adenosine 3',5'-bisphosphate <-> 3'-phosphoadenylyl sulfate + OA-6129 B1 in the cytosol. MNXR114067_c, no gene assigned.
- H(+) + 3'-phosphoadenylyl sulfate + ADP <-> adenosine 5'-phosphosulfate + ATP in the cytosol. MNXR95159_c, no gene assigned.
- P(1),P(4)-bis(5'-adenosyl) tetraphosphate + sulfate <-> adenosine 5'-phosphosulfate + ATP in the cytosol. MNXR95863_c, no gene assigned.
- H(+) + sulfite + AMP + thioredoxin disulfide <-> adenosine 5'-phosphosulfate + thioredoxin in the cytosol. MNXR95901_c, no gene assigned.
- adenosine 5'-phosphosulfate + phosphate <-> H2O + 3'-phosphoadenylyl sulfate in the cytosol. MNXR96322_c, no gene assigned.
- cholesterol + 3'-phosphoadenylyl sulfate <-> H(+) + Chsterols + adenosine 3',5'-bisphosphate in the cytosol. MNXR96712_c, no gene assigned.
- Chsterols + H2O <-> H(+) + cholesterol + sulfate in the cytosol. MNXR104607_c, no gene assigned.
- H(+) + cholesterol + O2 + NADPH <-> H2O + NADP(+) + 25-hydroxycholesterol in the cytosol. MNXR96660_c, no gene assigned.
- H(+) + NADPH + Delta(1)-piperideine-2-carboxylate <-> NADP(+) + L-pipecolate in the cytosol. MNXR94711_c, no gene assigned.
- H(+) + O2 + NADPH + 2425dhvitd2 <-> H2O + NADP(+) + 1a2425thvitd2 in the cytosol. MNXR94714_c, no gene assigned.
- H(+) + O2 + NADPH + 2425dhvitd3 <-> H2O + NADP(+) + 1a2425thvitd3 in the cytosol. MNXR94715_c, no gene assigned.
- H(+) + O2 + NADPH + 1a25dhvitd2 <-> H2O + NADP(+) + 1a2425thvitd2 in the cytosol. MNXR94716_c, no gene assigned.
- H(+) + O2 + NADPH + 1a25dhvitd3 <-> H2O + NADP(+) + 1a2425thvitd3 in the cytosol. MNXR94717_c, no gene assigned.
- H(+) + O2 + 25hvitd2 + NADPH <-> H2O + NADP(+) + 2425dhvitd2 in the cytosol. MNXR94735_c, no gene assigned.
- H(+) + 25hvitd3 + O2 + NADPH <-> H2O + NADP(+) + 2425dhvitd3 in the cytosol. MNXR94736_c, no gene assigned.
- H(+) + 25hvitd3 + O2 + NADPH <-> H2O + NADP(+) + 1a25dhvitd3 in the cytosol. MNXR94738_c, no gene assigned.
- H(+) + O2 + 25hvitd2 + NADPH <-> H2O + NADP(+) + 1a25dhvitd2 in the cytosol. MNXR94740_c, no gene assigned.
- H(+) + 2-dehydro-D-gluconate + NADPH <-> D-gluconate + NADP(+) in the cytosol. MNXR94784_c, no gene assigned.
- H(+) + NADH + 2-dehydro-D-gluconate <-> D-gluconate + NAD(+) in the cytosol. MNXR94783_c, no gene assigned.
- H(+) + NADPH + 5-dehydro-D-gluconate <-> D-gluconate + NADP(+) in the cytosol. MNXR95065_c, no gene assigned.
- H(+) + 6-phospho-D-gluconate + ADP <-> ATP + D-gluconate in the cytosol. MNXR100390_c, no gene assigned.
- H(+) + D-gluconate <-> H2O + D-glucono-1,5-lactone in the cytosol. MNXR107037_c, no gene assigned.
- H(+) + NADH + D-glucono-1,5-lactone <-> D-glucose + NAD(+) in the cytosol. MNXR106461_c, no gene assigned.
- alpha,alpha-trehalose + H2O <-> 2 D-glucose in the cytosol. MNXR95163_c, no gene assigned.
- maltose + alpha-maltotriose <-> D-glucose + alpha-maltotetraose in the cytosol. MNXR95800_c, no gene assigned.
- alpha-maltopentaose + D-glucose <-> maltose + alpha-maltotetraose in the cytosol. MNXR95801_c, no gene assigned.
- alpha-maltohexaose + D-glucose <-> alpha-maltopentaose + maltose in the cytosol. MNXR95802_c, no gene assigned.
- alpha-maltopentaose + H2O <-> D-glucose + alpha-maltotetraose in the cytosol. MNXR101621_c, no gene assigned.
- alpha-maltohexaose + maltose <-> D-glucose + maltoheptaose in the cytosol. MNXR95803_c, no gene assigned.
- Strch2 + 8 D-glucose <-> 8 H2O + Strch1 in the cytosol. MNXR95832_c, no gene assigned.
- Glygn4 + 8 D-glucose <-> 8 H2O + Glygn2 in the cytosol. MNXR95833_c, no gene assigned.
- Glygn1 <-> Glygn2 in the cytosol. MNXR100154_c, no gene assigned.
- Dxtrn + 3 D-glucopyranose 1-phosphate(2-) <-> Glygn2 + 3 phosphate in the cytosol. MNXR100265_c, no gene assigned.
- H2O + cis-beta-D-glucosyl-2-hydroxycinnamate <-> cis-2-coumarate + D-glucose in the cytosol. MNXR96231_c, no gene assigned.
- H(+) + cis-2-coumarate <-> H2O + coumarin in the cytosol. MNXR109277_c, no gene assigned.
- Hcoumarin + H2O + NADP(+) <-> H(+) + coumarin + O2 + NADPH in the cytosol. MNXR102272_c, no gene assigned.
- H(+) + coumarin + NADPH <-> 3,4-dihydrocoumarin + NADP(+) in the cytosol. MNXR122199_c, no gene assigned.
- H(+) + 3-(2-hydroxyphenyl)propanoate <-> H2O + 3,4-dihydrocoumarin in the cytosol. MNXR108345_c, no gene assigned.
- 3,4-dihydroxyphenylacetaldehyde + H2O + NADP(+) <-> 2 H(+) + NADPH + 3,4-dihydroxyphenylacetate in the cytosol. MNXR94839_c, no gene assigned.
- 3,4-dihydroxyphenylacetaldehyde + H2O + NAD(+) <-> 2 H(+) + NADH + 3,4-dihydroxyphenylacetate in the cytosol. MNXR94831_c, no gene assigned.
- H(+) + 2-hydroxy-5-carboxymethylmuconate semialdehyde <-> O2 + 3,4-dihydroxyphenylacetate in the cytosol. MNXR94835_c, no gene assigned.
- S-adenosyl-L-methionine + 3,4-dihydroxyphenylacetate <-> H(+) + Homoval + S-adenosyl-L-homocysteine in the cytosol. MNXR94836_c, no gene assigned.
- 2 H(+) + NADH + Homoval <-> H2O + (4-hydroxy-3-methoxyphenyl)acetaldehyde + NAD(+) in the cytosol. MNXR94912_c, no gene assigned.
- NH4(+) + H2O2 + (4-hydroxy-3-methoxyphenyl)acetaldehyde <-> H2O + 3-methoxytyramine + O2 in the cytosol. MNXR94931_c, no gene assigned.
- S-adenosyl-L-methionine + dopamine <-> H(+) + S-adenosyl-L-homocysteine + 3-methoxytyramine in the cytosol. MNXR97752_c, no gene assigned.
- 2 hexaprenyl 3 methyl 5 hydroxy 6 methoxy 1 4 benzoquinone + S-adenosyl-L-methionine <-> H(+) + ubiquinone-6 + S-adenosyl-L-homocysteine in the cytosol. MNXR94800_c, no gene assigned.
- 2 Hexaprenyl 6 methoxy 1 4 benzoquinone + S-adenosyl-L-methionine <-> H(+) + 2 hexaprenyl 3 methyl 6 methoxy 1 4 benzoquinone + S-adenosyl-L-homocysteine in the cytosol. MNXR94802_c, no gene assigned.
- 2 2 hexaprenyl 3 methyl 5 hydroxy 6 methoxy 1 4 benzoquinone <-> 2 2 hexaprenyl 3 methyl 6 methoxy 1 4 benzoquinone + O2 in the cytosol. MNXR94803_c, no gene assigned.
- S-adenosyl-L-methionine + 3,4-dihydroxy-5-all-trans-hexaprenylbenzoate <-> H(+) + S-adenosyl-L-homocysteine + 3-methoxy-4-hydroxy-5-all-trans-hexaprenylbenzoate in the cytosol. MNXR94862_c, no gene assigned.
- 3-isopropylmalate-methyl-ester + S-adenosyl-L-homocysteine <-> S-adenosyl-L-methionine + (2R,3S)-3-isopropylmalate in the cytosol. MNXR94908_c, no gene assigned.
- trans-aconitate + S-adenosyl-L-methionine <-> E-3-carboxyl-2-pentenedioate 5-methyl ester + S-adenosyl-L-homocysteine in the cytosol. MNXR95380_c, no gene assigned.
- trans-aconitate + S-adenosyl-L-methionine <-> S-adenosyl-L-homocysteine + (2E)-3-(methoxycarbonyl)pent-2-enedioate(2-) in the cytosol. MNXR95383_c, no gene assigned.
- S-adenosyl-L-methionine + 5hoxindoa <-> H(+) + S-adenosyl-L-homocysteine + 5-methoxyindole-3-acetic acid in the cytosol. MNXR95417_c, no gene assigned.
- S-adenosyl-L-methionine + Nacsertn <-> H(+) + Melatn + S-adenosyl-L-homocysteine in the cytosol. MNXR95418_c, no gene assigned.
- Melatn + O2 <-> Fna5moxam in the cytosol. MNXR101457_c, no gene assigned.
- 3 Fna5moxam + 2 H2O <-> 4 H(+) + 3 Melatn + 4 superoxide in the cytosol. MNXR103673_c, no gene assigned.
- 6hoxmelatn + H2O + NADP(+) <-> H(+) + Melatn + O2 + NADPH in the cytosol. MNXR101458_c, no gene assigned.
- nitrate <-> nitric oxide + superoxide in the cytosol. MNXR101982_c, no gene assigned.
- H(+) + NADH + 2 nitric oxide <-> H2O + nitrous oxide + NAD(+) in the cytosol. MNXR101954_c, no gene assigned.
- H(+) + NADH + nitrous oxide <-> H2O + N2 + NAD(+) in the cytosol. MNXR101796_c, no gene assigned.
- 4 Ferredoxin (reduced form 4:2) + 16 H2O + 16 ATP + N2 <-> 6 H(+) + 4 Ferredoxin (oxidized form 4:2) + 2 NH4(+) + H2 + 16 ADP + 16 phosphate in the cytosol. MNXR101963_c, no gene assigned.
- Ferredoxin (oxidized form 4:2) + H2O + benzoyl-CoA <-> 2 H(+) + Ferredoxin (reduced form 4:2) + 4-hydroxybenzoyl-CoA in the cytosol. MNXR95012_c, no gene assigned.
- Ferredoxin (oxidized form 4:2) + H2O + acetaldehyde <-> 3 H(+) + Ferredoxin (reduced form 4:2) + acetate in the cytosol. MNXR95209_c, no gene assigned.
- 2 NADH + Ferredoxin (oxidized form 4:2) + (2E)-butenoyl-CoA <-> Ferredoxin (reduced form 4:2) + butanoyl-CoA + 2 NAD(+) in the cytosol. MNXR95307_c, no gene assigned.
- butanal + Ferredoxin (oxidized form 4:2) + H2O <-> 3 H(+) + Ferredoxin (reduced form 4:2) + Butyrate (n-C4:0) in the cytosol. MNXR96348_c, no gene assigned.
- CO + Ferredoxin (oxidized form 4:2) + H2O <-> 2 H(+) + CO2 + Ferredoxin (reduced form 4:2) in the cytosol. MNXR96829_c, no gene assigned.
- Ferredoxin (oxidized form 4:2) + Corrinoid Iron sulfur protein + H2O + acetyl-CoA <-> H(+) + CoA + CO2 + Ferredoxin (reduced form 4:2) + Methylcorrinoid iron sulfur protein in the cytosol. MNXR96830_c, no gene assigned.
- 2 Ferredoxin (oxidized form 4:2) + 2 S-adenosyl-L-methionine + coproporphyrinogen III + 2 NADPH <-> 2 H(+) + 2 CO2 + 2 Ferredoxin (reduced form 4:2) + 2 5'-deoxyadenosine + protoporphyrinogen IX + 2 NADP(+) + 2 L-methionine in the cytosol. MNXR96882_c, no gene assigned.
- Ferredoxin (oxidized form 4:2) + formate <-> H(+) + CO2 + Ferredoxin (reduced form 4:2) in the cytosol. MNXR99484_c, no gene assigned.
- Ferredoxin (oxidized form 4:2) + 2 NADPH + NAD(+) <-> H(+) + NADH + Ferredoxin (reduced form 4:2) + 2 NADP(+) in the cytosol. MNXR99648_c, no gene assigned.
- Ferredoxin (oxidized form 4:2) + 2 L-glutamate <-> 2 H(+) + Ferredoxin (reduced form 4:2) + 2-oxoglutarate + L-glutamine in the cytosol. MNXR100292_c, no gene assigned.
- Ferredoxin (oxidized form 4:2) + 4 Dihydrolipoyl carrier protein LarG + 2 NADP(+) + menaquinone-8 <-> 4 H(+) + Ferredoxin (reduced form 4:2) + 4 Lipoyl carrier protein LarG + menaquinol-8 + 2 NADPH in the cytosol. MNXR100589_c, no gene assigned.
- Ferredoxin (oxidized form 4:2) + 2 H2 + NAD(+) <-> 3 H(+) + NADH + Ferredoxin (reduced form 4:2) in the cytosol. MNXR100759_c, no gene assigned.
- Ferredoxin (oxidized form 4:2) + 2 H2 + NADP(+) <-> 3 H(+) + Ferredoxin (reduced form 4:2) + NADPH in the cytosol. MNXR100760_c, no gene assigned.
- Ferredoxin (oxidized form 4:2) + H2 <-> 2 H(+) + Ferredoxin (reduced form 4:2) in the cytosol. MNXR100761_c, no gene assigned.
- CoA + Ferredoxin (oxidized form 4:2) + 3-(4-hydroxyphenyl)pyruvate <-> H(+) + CO2 + Ferredoxin (reduced form 4:2) + 4-hydroxyphenylacetyl-CoA in the cytosol. MNXR100857_c, no gene assigned.
- CoA + Ferredoxin (oxidized form 4:2) + indole-3-pyruvate <-> H(+) + CO2 + Ferredoxin (reduced form 4:2) + S-2-(indol-3-yl)acetyl-CoA in the cytosol. MNXR100858_c, no gene assigned.
- Ferredoxin (oxidized form 4:2) + H2O + (2E)-4-hydroxy-3-methylbut-2-enyl diphosphate <-> H(+) + 2-C-methyl-D-erythritol 2,4-cyclic diphosphate + Ferredoxin (reduced form 4:2) in the cytosol. MNXR101449_c, no gene assigned.
- 2-C-methyl-D-erythritol 2,4-cyclic diphosphate + [protein]-dithiol <-> H(+) + [protein]-disulfide + H2O + (2E)-4-hydroxy-3-methylbut-2-enyl diphosphate in the cytosol. MNXR100590_c, no gene assigned.
- [protein]-disulfide + 2 glutathione <-> [protein]-dithiol + glutathione disulfide in the cytosol. MNXR100445_c, no gene assigned.
- [protein]-dithiol + NAD(+) <-> H(+) + NADH + [protein]-disulfide in the cytosol. MNXR108522_c, no gene assigned.
- [protein]-dithiol + NADP(+) <-> H(+) + [protein]-disulfide + NADPH in the cytosol. MNXR108523_c, no gene assigned.
- [protein]-dithiol + a [peroxiredoxin]-(S-hydroxy-S-oxocysteine) + ATP <-> H(+) + [protein]-disulfide + a [peroxiredoxin]-(S-hydroxycysteine) + ADP + phosphate in the cytosol. MNXR115006_c, no gene assigned.
- H(+) + NADH + glutathione disulfide <-> 2 glutathione + NAD(+) in the cytosol. MNXR100097_c, no gene assigned.
- S-(hydroxymethyl)glutathione <-> formaldehyde + glutathione in the cytosol. MNXR99239_c, no gene assigned.
- methanol + NAD(+) <-> H(+) + NADH + formaldehyde in the cytosol. MNXR95708_c, no gene assigned.
- 2 H(+) + NADH + formate <-> H2O + formaldehyde + NAD(+) in the cytosol. MNXR95732_c, no gene assigned.
- H(+) + H2O + FAD + N,N-dimethylglycine <-> sarcosine + FADH2 + formaldehyde in the cytosol. MNXR97518_c, no gene assigned.
- glycine + sarcosine <-> H2O + Gly-Sar in the cytosol. MNXR100361_c, no gene assigned.
- S-adenosyl-L-methionine + glycine <-> H(+) + S-adenosyl-L-homocysteine + sarcosine in the cytosol. MNXR100391_c, no gene assigned.
- homocysteine zwitterion + adenosine <-> S-adenosyl-L-homocysteine + H2O in the cytosol. MNXR95492_c, no gene assigned.
- adenine + S-(5-deoxy-D-ribos-5-yl)-L-homocysteine <-> S-adenosyl-L-homocysteine + H2O in the cytosol. MNXR95625_c, no gene assigned.
- S-adenosyl-L-methionine + 2-demethylmenaquinol-8 <-> H(+) + S-adenosyl-L-homocysteine + menaquinol-8 in the cytosol. MNXR95819_c, no gene assigned.
- menaquinol-7 + S-adenosyl-L-homocysteine + NADP(+) <-> S-adenosyl-L-methionine + 2-Demethylmenaquinone 7 + NADPH in the cytosol. MNXR95821_c, no gene assigned.
- NADH + diphosphate + CO2 + 2-Demethylmenaquinone 7 <-> all-trans-heptaprenyl diphosphate + 1,4-dihydroxy-2-naphthoate + NAD(+) in the cytosol. MNXR97409_c, no gene assigned.
- all-trans-hexaprenyl diphosphate + isopentenyl diphosphate <-> diphosphate + all-trans-heptaprenyl diphosphate in the cytosol. MNXR100621_c, no gene assigned.
- diphosphate + all-trans-octaprenyl diphosphate <-> all-trans-heptaprenyl diphosphate + isopentenyl diphosphate in the cytosol. MNXR109713_c, no gene assigned.
- 4 diphosphate + all-trans-heptaprenyl diphosphate <-> (2E,6E)-farnesyl diphosphate + 4 isopentenyl diphosphate in the cytosol. MNXR112684_c, no gene assigned.
- 7 diphosphate + (E,E,E,E,E,E,E,Z,Z) Decaprenyl diphosphate <-> H(+) + (2E,6E)-farnesyl diphosphate + 7 isopentenyl diphosphate in the cytosol. MNXR97190_c, no gene assigned.
- 16 diphosphate + MNXM148196 <-> (2E,6E)-farnesyl diphosphate + 16 isopentenyl diphosphate in the cytosol. MNXR97390_c, no gene assigned.
- 7 diphosphate + all-trans-decaprenyl diphosphate <-> (2E,6E)-farnesyl diphosphate + 7 isopentenyl diphosphate in the cytosol. MNXR97778_c, no gene assigned.
- (2E)-geranyl diphosphate + isopentenyl diphosphate <-> diphosphate + (2E,6E)-farnesyl diphosphate in the cytosol. MNXR99634_c, no gene assigned.
- diphosphate + geranylgeranyl diphosphate <-> (2E,6E)-farnesyl diphosphate + isopentenyl diphosphate in the cytosol. MNXR99650_c, no gene assigned.
- diphosphate + Ttc ggdp <-> (2E,6E)-farnesyl diphosphate + isopentenyl diphosphate in the cytosol. MNXR99666_c, no gene assigned.
- diphosphate + ferroheme o <-> H2O + heme b + (2E,6E)-farnesyl diphosphate in the cytosol. MNXR100596_c, no gene assigned.
- Fe(2+) + protoporphyrin IX <-> 2 H(+) + heme b in the cytosol. MNXR99471_c, no gene assigned.
- 2 H(+) + Heme C C40H42FeN6O8S2 <-> heme b + 2 L-cysteine in the cytosol. MNXR100592_c, no gene assigned.
- 4 H(+) + Heme D C34H30FeN4O6 <-> 2 H2O + heme b in the cytosol. MNXR100593_c, no gene assigned.
- CO + Fe(2+) + 3 H2O + biliverdin + 3 NADP(+) <-> 5 H(+) + heme b + 3 O2 + 3 NADPH in the cytosol. MNXR100681_c, no gene assigned.
- 2 CO2 + 4 H2O + heme b <-> 2 H(+) + 2 H2O2 + Fe-coproporphyrin III in the cytosol. MNXR114816_c, no gene assigned.
- Fe(2+) + coproporphyrin III <-> 2 H(+) + Fe-coproporphyrin III in the cytosol. MNXR114626_c, no gene assigned.
- 2 CO2 + heme b + 2 5'-deoxyadenosine + 2 L-methionine <-> 2 S-adenosyl-L-methionine + Fe-coproporphyrin III in the cytosol. MNXR119638_c, no gene assigned.
- S-adenosyl-L-methionine <-> H(+) + 1-aminocyclopropane-1-carboxylate + S-methyl-5'-thioadenosine in the cytosol. MNXR95394_c, no gene assigned.
- 1-aminocyclopropane-1-carboxylate + H2O <-> NH4(+) + 2-oxobutanoate in the cytosol. MNXR95217_c, no gene assigned.
- (S)-2-hydroxy-2-ethyl-3-oxobutanoate + thiamine diphosphate <-> 2-oxobutanoate + 2-(1-hydroxyethyl)thiamine diphosphate in the cytosol. MNXR95215_c, no gene assigned.
- (S)-2-hydroxy-2-ethyl-3-oxobutanoate + CO2 <-> H(+) + 2-oxobutanoate + pyruvate in the cytosol. MNXR95260_c, no gene assigned.
- NH4(+) + 2-oxobutanoate + L-cysteine <-> H2O + L-cystathionine in the cytosol. MNXR97012_c, no gene assigned.
- H(+) + acetate + L-cystathionine <-> L-cysteine + O-acetyl-L-homoserine in the cytosol. MNXR95637_c, no gene assigned.
- H(+) + NADH + 7-Oxoheptanoic acid + L-cysteine <-> 7-Mercaptoheptanoic acid + L-serine + NAD(+) in the cytosol. MNXR95110_c, no gene assigned.
- L-threonine + ATP + 7-Mercaptoheptanoic acid <-> H(+) + 7-Mercaptoheptanoylthreonine + ADP + phosphate in the cytosol. MNXR95111_c, no gene assigned.
- H(+) + ADP + coenzyme B <-> ATP + 7-Mercaptoheptanoylthreonine in the cytosol. MNXR96824_c, no gene assigned.
- H(+) + L-serine + hydrogen sulfide <-> H2O + L-cysteine in the cytosol. MNXR96986_c, no gene assigned.
- H(+) + sulfite + thioredoxin disulfide + acetate + L-cysteine <-> thiosulfate + O-acetyl-L-serine + thioredoxin in the cytosol. MNXR95636_c, no gene assigned.
- H(+) + S-sulfo-L-cysteine + acetate <-> thiosulfate + O-acetyl-L-serine in the cytosol. MNXR95415_c, no gene assigned.
- H(+) + sulfite + homocysteine zwitterion + thioredoxin disulfide + acetate <-> thiosulfate + O-acetyl-L-homoserine + thioredoxin in the cytosol. MNXR95622_c, no gene assigned.
- H2 + thiosulfate <-> 2 H(+) + sulfite + hydrogen sulfide in the cytosol. MNXR104954_c, no gene assigned.
- 3snpyr + H2O <-> H(+) + sulfite + pyruvate in the cytosol. MNXR94981_c, no gene assigned.
- 2-hydroxyethane-1-sulfonate + FMNH2 + O2 <-> 2 H(+) + sulfite + FMN + H2O + glycolaldehyde in the cytosol. MNXR99485_c, no gene assigned.
- flavin mononucleotide reduced + O2 + ethane-1-sulfonate <-> 2 H(+) + sulfite + FMN + H2O + acetaldehyde in the cytosol. MNXR99486_c, no gene assigned.
- methanesulfonate + FMNH2 + O2 <-> 2 H(+) + sulfite + FMN + H2O + formaldehyde in the cytosol. MNXR99487_c, no gene assigned.
- flavin mononucleotide reduced + O2 + butanesulfonate <-> 2 H(+) + butanal + sulfite + FMN + H2O in the cytosol. MNXR99488_c, no gene assigned.
- H(+) + NADH + butanal <-> butan-1-ol + NAD(+) in the cytosol. MNXR95728_c, no gene assigned.
- H(+) + butanal + NADPH <-> butan-1-ol + NADP(+) in the cytosol. MNXR95729_c, no gene assigned.
- H(+) + NADH + O2 + butane <-> H2O + butan-1-ol + NAD(+) in the cytosol. MNXR114743_c, no gene assigned.
- CoA + butyl acetate <-> acetyl-CoA + butan-1-ol in the cytosol. MNXR117500_c, no gene assigned.
- CoA + acetoacetyl-CoA <-> 2 acetyl-CoA in the cytosol. MNXR95194_c, no gene assigned.
- CoA + 3-oxohexanoyl-CoA <-> acetyl-CoA + butanoyl-CoA in the cytosol. MNXR95196_c, no gene assigned.
- CoA + 3-oxooctanoyl-CoA <-> Hexanoyl-CoA (n-C6:0CoA) + acetyl-CoA in the cytosol. MNXR95197_c, no gene assigned.
- H(+) + Hexanoyl-CoA (n-C6:0CoA) + FAD <-> FADH2 + (2E)-hexenoyl-CoA in the cytosol. MNXR95303_c, no gene assigned.
- Hexanoyl-CoA (n-C6:0CoA) + NAD(+) <-> H(+) + NADH + (2E)-hexenoyl-CoA in the cytosol. MNXR95308_c, no gene assigned.
- Hexanoyl-CoA (n-C6:0CoA) + NADP(+) <-> H(+) + NADPH + (2E)-hexenoyl-CoA in the cytosol. MNXR95370_c, no gene assigned.
- H2O + (2E)-hexenoyl-CoA <-> (3S)-hydroxyhexanoyl-CoA in the cytosol. MNXR97886_c, no gene assigned.
- H(+) + NADH + 3-oxohexanoyl-CoA <-> (3S)-hydroxyhexanoyl-CoA + NAD(+) in the cytosol. MNXR100543_c, no gene assigned.
- H(+) + NADH + Delta(1)-piperideine-2-carboxylate <-> L-pipecolate + NAD(+) in the cytosol. MNXR94712_c, no gene assigned.
- H(+) + H2O2 + L-1-piperideine-6-carboxylate <-> O2 + L-pipecolate in the cytosol. MNXR107370_c, no gene assigned.
- FAD + L-pipecolate <-> FADH2 + L-1-piperideine-6-carboxylate in the cytosol. MNXR107371_c, no gene assigned.
- H(+) + H2O + L-1-piperideine-6-carboxylate <-> (S)-2-amino-6-oxohexanoate in the cytosol. MNXR107438_c, no gene assigned.
- diphosphate + AMP + NADP(+) + (S)-2-amino-6-oxohexanoate <-> H(+) + L-2-aminoadipate + ATP + NADPH in the cytosol. MNXR95156_c, no gene assigned.
- diphosphate + AMP + NAD(+) + (S)-2-amino-6-oxohexanoate <-> H(+) + NADH + L-2-aminoadipate + ATP in the cytosol. MNXR95157_c, no gene assigned.
- 2 H(+) + NADH + L-2-aminoadipate <-> H2O + NAD(+) + (S)-2-amino-6-oxohexanoate in the cytosol. MNXR95158_c, no gene assigned.
- NH4(+) + (S)-2-amino-6-oxohexanoate + phosphate <-> H2O + 5-phosphonooxy-L-lysine in the cytosol. MNXR95619_c, no gene assigned.
- H(+) + GDP + 5-phosphonooxy-L-lysine <-> GTP + (2S,5R)-5-hydroxy-L-lysine in the cytosol. MNXR138522_c, no gene assigned.
- H(+) + (5R)-5-phosphonooxy-L-lysine + GDP <-> GTP + (2S,5R)-5-hydroxy-L-lysine in the cytosol. MNXR140090_c, no gene assigned.
- H(+) + NADPH + L-glutamate + (S)-2-amino-6-oxohexanoate <-> H2O + L-saccharopine + NADP(+) in the cytosol. MNXR104236_c, no gene assigned.
- H(+) + NADH + 2-oxoglutarate + L-lysine <-> H2O + L-saccharopine + NAD(+) in the cytosol. MNXR104237_c, no gene assigned.
- H(+) + 2-oxoglutarate + NADPH + L-lysine <-> H2O + L-saccharopine + NADP(+) in the cytosol. MNXR104238_c, no gene assigned.
- H(+) + NADH + L-glutamate + (S)-2-amino-6-oxohexanoate <-> H2O + L-saccharopine + NAD(+) in the cytosol. MNXR105347_c, no gene assigned.
- H2O2 + L-glutamate + (S)-2-amino-6-oxohexanoate <-> H2O + L-saccharopine + O2 in the cytosol. MNXR112916_c, no gene assigned.
- NADH + CO2 + glutaryl-CoA <-> CoA + 2-oxoadipate + NAD(+) in the cytosol. MNXR94818_c, no gene assigned.
- 2-oxoglutarate + L-2-aminoadipate <-> 2-oxoadipate + L-glutamate in the cytosol. MNXR95160_c, no gene assigned.
- NH4(+) + 2-oxoadipate + NADP(+) <-> H(+) + 2-aminomuconate + H2O + NADPH in the cytosol. MNXR95807_c, no gene assigned.
- 2 H(+) + NADH + 2-aminomuconate <-> H2O + 2-aminomuconate 6-semialdehyde + NAD(+) in the cytosol. MNXR95796_c, no gene assigned.
- CO2 + 2-aminomuconate 6-semialdehyde <-> H(+) + cis,cis-2-amino-3-(3-oxoprop-1-enyl)but-2-enedioate in the cytosol. MNXR102410_c, no gene assigned.
- cis,cis-2-amino-3-(3-oxoprop-1-enyl)but-2-enedioate <-> 3-hydroxyanthranilate + O2 in the cytosol. MNXR94889_c, no gene assigned.
- H(+) + L-alanine + 3-hydroxyanthranilate <-> H2O + 3-hydroxy-L-kynurenine zwitterion in the cytosol. MNXR100656_c, no gene assigned.
- 42A3HP24DB + L-glutamate <-> 2-oxoglutarate + 3-hydroxy-L-kynurenine zwitterion in the cytosol. MNXR94895_c, no gene assigned.
- 2-oxoglutarate + (R)-3-aminoisobutyric acid zwitterion <-> 2-methyl-3-oxopropanoate + L-glutamate in the cytosol. MNXR94851_c, no gene assigned.
- 3aib D + pyruvate <-> 2-methyl-3-oxopropanoate + L-alanine in the cytosol. MNXR97068_c, no gene assigned.
- H(+) + NADH + 2-methyl-3-oxopropanoate <-> 3-hydroxy-2-methylpropanoate + NAD(+) in the cytosol. MNXR100634_c, no gene assigned.
- H(+) + NADH + S Methylmalonate semialdehyde <-> 3-hydroxy-2-methylpropanoate + NAD(+) in the cytosol. MNXR100553_c, no gene assigned.
- H(+) + NADH + 2R 2 Methyl 3 oxopropanoate <-> 3-hydroxy-2-methylpropanoate + NAD(+) in the cytosol. MNXR100632_c, no gene assigned.
- H(+) + NADH + (S)-methylmalonate semialdehyde <-> 3-hydroxy-2-methylpropanoate + NAD(+) in the cytosol. MNXR100633_c, no gene assigned.
- 3-hydroxy-2-methylpropanoyl-CoA + H2O <-> H(+) + CoA + 3-hydroxy-2-methylpropanoate in the cytosol. MNXR108112_c, no gene assigned.
- H(+) + NADH + R Methylmalonate semialdehyde <-> 3-hydroxy-2-methylpropanoate + NAD(+) in the cytosol. MNXR137467_c, no gene assigned.
- H(+) + CoA + 3-hydroxy-2-methylpropanoate <-> H2O + (S)-3-hydroxybutanoyl-CoA in the cytosol. MNXR137943_c, no gene assigned.
- H2O + (2E)-2-methylpropenoyl-CoA <-> (S)-3-hydroxybutanoyl-CoA in the cytosol. MNXR138263_c, no gene assigned.
- H(+) + (S)-3-hydroxy-2-methylpropanoate + CoA <-> H2O + (S)-3-hydroxybutanoyl-CoA in the cytosol. MNXR138516_c, no gene assigned.
- 2-hydroxyisobutanoyl-CoA <-> (S)-3-hydroxybutanoyl-CoA in the cytosol. MNXR141381_c, no gene assigned.
- H(+) + NADH + 3,4-dihydroxymandelaldehyde <-> 3,4-dihydroxyphenylethyleneglycol + NAD(+) in the cytosol. MNXR94833_c, no gene assigned.
- S-adenosyl-L-methionine + 3,4-dihydroxyphenylethyleneglycol <-> H(+) + S-adenosyl-L-homocysteine + 3-Methoxy-4-hydroxyphenylethyleneglycol in the cytosol. MNXR109187_c, no gene assigned.
- S-adenosyl-L-methionine + 2-demethylmenaquinone-8 <-> H(+) + S-adenosyl-L-homocysteine + menaquinone-8 in the cytosol. MNXR95823_c, no gene assigned.
- 2 S-adenosyl-L-methionine + phosphatidylglycerol (dihexadec-9-enoyl, n-C16:1) <-> 2 H(+) + 2 S-adenosyl-L-homocysteine + cyclopropane phosphatidylglycerol (dihexadec-9,10-cyclo-anoyl, n-C16:0 cyclo) in the cytosol. MNXR96653_c, no gene assigned.
- 2 S-adenosyl-L-methionine + Phosphatidylethanolamine (dioctadec-11-enoyl, n-C18:1) <-> 3 H(+) + 2 S-adenosyl-L-homocysteine + cyclopropane phosphatidylethanolamine (dioctadec-11,12-cyclo-anoyl, n-C18:0 cyclo in the cytosol. MNXR96654_c, no gene assigned.
- 2 S-adenosyl-L-methionine + Phosphatidylglycerol (dioctadec-11-enoyl, n-C18:1) <-> 2 H(+) + 2 S-adenosyl-L-homocysteine + cyclopropane phosphatidylglycerol (dioctadec-11,12-cyclo-anoyl, n-C18:0 cyclo) in the cytosol. MNXR96655_c, no gene assigned.
- S-adenosyl-L-methionine + O2 + 5alpha-cholesta-8,24-dien-3beta-ol <-> H(+) + ergosta-5,7,22,24(28)-tetraen-3beta-ol + S-adenosyl-L-homocysteine + 2 H2O in the cytosol. MNXR96688_c, no gene assigned.
- ergosta-5,7,22,24(28)-tetraen-3beta-ol + 2 H2O + NADP(+) <-> H(+) + Ergosta 5 7 24 28 trienol + O2 + NADPH in the cytosol. MNXR96405_c, no gene assigned.
- ergosta-5,7,22,24(28)-tetraen-3beta-ol + 2 H2O + NAD(+) <-> H(+) + NADH + Ergosta 5 7 24 28 trienol + O2 in the cytosol. MNXR96406_c, no gene assigned.
- H(+) + O2 + episterol + NADPH <-> 2 H2O + Ergosta 5 7 24 28 trienol + NADP(+) in the cytosol. MNXR96423_c, no gene assigned.
- 3,4-dihydroxymandelaldehyde + H2O + NADP(+) <-> 2 H(+) + NADPH + 34dhoxmand in the cytosol. MNXR94841_c, no gene assigned.
- 3,4-dihydroxymandelaldehyde + H2O + NAD(+) <-> 2 H(+) + NADH + 34dhoxmand in the cytosol. MNXR94840_c, no gene assigned.
- H(+) + O2 + NADPH + 3dphb <-> H2O + NADP(+) + 3dpdhb in the cytosol. MNXR94865_c, no gene assigned.
- H(+) + 3-oxosphinganine + NADPH <-> sphinganine + NADP(+) in the cytosol. MNXR94866_c, no gene assigned.
- H(+) + CoA + Ceramide 1 Sphinganinen C240 <-> sphinganine + Tetracosanoyl CoA n C240CoA in the cytosol. MNXR96634_c, no gene assigned.
- Hexacosanoyl CoA n C260CoA + sphinganine <-> H(+) + CoA + Ceramide 1 Sphinganinen C260 in the cytosol. MNXR96635_c, no gene assigned.
- H(+) + Ceramide 1 Sphinganinen C260 + O2 + NADPH <-> H2O + Ceramide 2 Phytosphingosinen C260 + NADP(+) in the cytosol. MNXR96639_c, no gene assigned.
- Hexacosanoyl CoA n C260CoA + 4-hydroxysphinganine <-> H(+) + CoA + Ceramide 2 Phytosphingosinen C260 in the cytosol. MNXR96637_c, no gene assigned.
- H(+) + Ceramide 2 Phytosphingosinen C260 + O2 + NADPH <-> H2O + NADP(+) + Ceramide 3 Phytosphingosinen C260OH in the cytosol. MNXR96643_c, no gene assigned.
- 3m4hpga + H2O + NADP(+) <-> 2 H(+) + 3mox4hoxm + NADPH in the cytosol. MNXR94929_c, no gene assigned.
- 3m4hpga + H2O + NAD(+) <-> 2 H(+) + NADH + 3mox4hoxm in the cytosol. MNXR94928_c, no gene assigned.
- H(+) + 3-oxooctadecanoyl-CoA + NADPH <-> (S)-3-hydroxyoctadecanoyl-CoA + NADP(+) in the cytosol. MNXR94938_c, no gene assigned.
- H2O + (2E)-octadecenoyl-CoA <-> (S)-3-hydroxyoctadecanoyl-CoA in the cytosol. MNXR97893_c, no gene assigned.
- H(+) + NADH + 3-oxooctadecanoyl-CoA <-> (S)-3-hydroxyoctadecanoyl-CoA + NAD(+) in the cytosol. MNXR100549_c, no gene assigned.
- 2-hydroxy-3-(4-hydroxyphenyl)-propanoate + NAD(+) <-> H(+) + NADH + 3-(4-hydroxyphenyl)pyruvate in the cytosol. MNXR94842_c, no gene assigned.
- CO2 + homogentisate <-> 3-(4-hydroxyphenyl)pyruvate + O2 in the cytosol. MNXR94843_c, no gene assigned.
- 3-(4-hydroxyphenyl)pyruvate + H2O + 2 NADP(+) + 5-amino-6-(D-ribitylamino)uracil <-> 3 H(+) + NH4(+) + 7,8-didemethyl-8-hydroxy-5-deazariboflavin + oxalate + 2 NADPH in the cytosol. MNXR97520_c, no gene assigned.
- NH4(+) + pyruvate <-> H2O + 2-aminoprop-2-enoate in the cytosol. MNXR94778_c, no gene assigned.
- Triodthy + 2 H2O + 2-aminoprop-2-enoate <-> 35diotyr + 3ityr L + H2O2 in the cytosol. MNXR100793_c, no gene assigned.
- Thyox L + 2 H2O + 2-aminoprop-2-enoate <-> 2 35diotyr + H2O2 in the cytosol. MNXR100794_c, no gene assigned.
- 3ityr L + diiodine <-> H(+) + iodide + 35diotyr in the cytosol. MNXR138528_c, no gene assigned.
- 2 H(+) + 2 iodide + H2O2 <-> 2 H2O + diiodine in the cytosol. MNXR107741_c, no gene assigned.
- H(+) + iodide + 3-iodo-L-tyrosine <-> L-tyrosine + diiodine in the cytosol. MNXR108236_c, no gene assigned.
- H(+) + Gly Try + ADP + phosphate <-> glycine + ATP + L-tyrosine in the cytosol. MNXR100977_c, no gene assigned.
- pyruvate + glycine <-> L-alanine + glyoxylate in the cytosol. MNXR95618_c, no gene assigned.
- (2-aminoethyl)phosphonate + pyruvate <-> L-alanine + phosphonoacetaldehyde in the cytosol. MNXR95497_c, no gene assigned.
- H2O + D-alanyl-D-alanine <-> 2 L-alanine in the cytosol. MNXR95674_c, no gene assigned.
- H(+) + NADH + NH4(+) + pyruvate <-> H2O + L-alanine + NAD(+) in the cytosol. MNXR95687_c, no gene assigned.
- D-alanine <-> L-alanine in the cytosol. MNXR95693_c, no gene assigned.
- 2-oxoglutarate + L-alanine <-> pyruvate + L-glutamate in the cytosol. MNXR95698_c, no gene assigned.
- 4-hydroxy-2-oxoheptanedioate <-> succinate semialdehyde + pyruvate in the cytosol. MNXR95000_c, no gene assigned.
- succinate semialdehyde + L-glutamate <-> 4-aminobutanoate + 2-oxoglutarate in the cytosol. MNXR95186_c, no gene assigned.
- 2 H(+) + 4-aminobutanoate + NADPH <-> H2O + 4-aminobutanal + NADP(+) in the cytosol. MNXR94991_c, no gene assigned.
- 2 H(+) + NADH + 4-aminobutanoate <-> H2O + 4-aminobutanal + NAD(+) in the cytosol. MNXR95191_c, no gene assigned.
- putrescine + H2O + O2 <-> NH4(+) + H2O2 + 4-aminobutanal in the cytosol. MNXR103334_c, no gene assigned.
- NH4(+) + 3-oxopropanoate <-> H(+) + (Z)-3-aminoacrylate + H2O in the cytosol. MNXR94854_c, no gene assigned.
- NADH + (Z)-3-aminoperacrylic acid <-> (Z)-3-aminoacrylate + H2O + NAD(+) in the cytosol. MNXR103056_c, no gene assigned.
- H(+) + (Z)-3-aminoacrylate + carbamate <-> H2O + (Z)-3-ureidoacrylate in the cytosol. MNXR113371_c, no gene assigned.
- NADH + (Z)-3-ureidoacrylate peracid <-> H2O + (Z)-3-ureidoacrylate + NAD(+) in the cytosol. MNXR113372_c, no gene assigned.
- CO2 + NH4(+) + (Z)-3-aminoacrylate <-> H(+) + H2O + (Z)-3-ureidoacrylate in the cytosol. MNXR127941_c, no gene assigned.
- H(+) + NADH + O2 + 3dphb <-> H2O + NAD(+) + 3dpdhb in the cytosol. MNXR94864_c, no gene assigned.
- 3-(2,3-dihydroxyphenyl)-(2E)-propenoate + H2O + NAD(+) <-> H(+) + NADH + 3-(3-hydroxyphenyl)-(2E)-propenoate + O2 in the cytosol. MNXR94893_c, no gene assigned.
- H(+) + 3-(3-hydroxyphenyl)-(2E)-propenoate + O2 + NADPH <-> H2O + NADP(+) + trans-caffeate in the cytosol. MNXR132118_c, no gene assigned.